One subsystem of Medicago_truncatula_SEED_model (dengxiao01/model_contorl), a genome-scale metabolic model of Medicago truncatula: 24 reactions and 25 genes.
The model file names no subsystems; reactions are grouped by the subsystem or pathway that their identifiers have in BiGG, VMH, KEGG or MetaCyc, so a group may be only a fragment of its pathway.

- Isopentenyldiphosphate <-> DMAPP in the mitochondria_0. Isopentenyl-diphosphate delta3-delta2-isomerase (EC 5.3.3.2), encoded by Medtr7g080060.1.
- Isopentenyldiphosphate + DMAPP -> PPi + H+ + Geranyldiphosphate in the mitochondria_0. Dimethylallyl-diphosphate:isopentenyl-diphosphate (EC 2.5.1.1), encoded by Medtr4g095055.2 or Medtr2g027300.1.
- Isopentenyldiphosphate + Farnesyldiphosphate -> PPi + H+ + Geranylgeranyl diphosphate in the mitochondria_0. trans trans Farnesyl diphosphate isopentenyl diphosphate farnesyltranstransferase m0 (EC 2.5.1.29), encoded by (Medtr5g019460.1 or Medtr8g078070.1) or (Medtr4g095055.2 or Medtr2g072470.1) or (Medtr5g019460.1 or Medtr8g078070.1).
- Isopentenyldiphosphate + Farnesyldiphosphate -> PPi + H+ + Geranylgeranyl diphosphate in the endoplasmic_Reticulum_0. trans trans Farnesyl diphosphate isopentenyl diphosphate farnesyltranstransferase r0 (EC 2.5.1.29), encoded by (Medtr5g019460.1 or Medtr8g078070.1) or (Medtr4g095055.2 or Medtr2g072470.1) or (Medtr5g019460.1 or Medtr8g078070.1).
- 2 NADPH + 2 H+ + HMG-CoA -> 2 NADP + CoA + Mevalonic acid in the cytosol_0. Mevalonate NADP plus oxidoreductase CoA acylating (EC 1.1.1.34), encoded by Medtr8g072640.1 or Medtr5g026430.1 or Medtr5g087550.1 or Medtr5g091050.1 or Medtr5g026460.1 or Medtr5g026450.1 or Medtr5g026480.1 or Medtr5g026500.1 or Medtr5g024880.1.
- ATP + Mevalonic acid -> ADP + H+ + 5-phosphomevalonate in the cytosol_0. ATP:(R)-mevalonate 5-phosphotransferase (EC 2.7.1.36), encoded by Medtr7g113660.1.
- ATP + H+ + 5-phosphomevalonate <-> ADP + 5-diphosphomevalonate in the cytosol_0. ATP:(R)-5-phosphomevalonate phosphotransferase (EC 2.7.4.2), encoded by Medtr3g091190.1.
- ATP + 5-diphosphomevalonate -> ADP + Phosphate + CO2 + Isopentenyldiphosphate in the cytosol_0. ATP R 5 diphosphomevalonate carboxy lyase adding ATP isopentenyl diphosphate forming (EC 4.1.1.33), encoded by Medtr1g112230.1.
- Isopentenyldiphosphate <-> DMAPP in the cytosol_0. Isopentenyl-diphosphate delta3-delta2-isomerase (EC 5.3.3.2), encoded by Medtr7g080060.1.
- Isopentenyldiphosphate + DMAPP -> PPi + H+ + Geranyldiphosphate in the cytosol_0. Dimethylallyl-diphosphate:isopentenyl-diphosphate (EC 2.5.1.1), encoded by Medtr4g095055.2 or Medtr2g027300.1.
- Isopentenyldiphosphate + Geranyldiphosphate -> PPi + H+ + Farnesyldiphosphate in the cytosol_0. Geranyl-diphosphate:isopentenyl-diphosphate geranyltrans-transferase (EC 2.5.1.10), encoded by Medtr2g027300.1.
- 2 NADPH + 2 H+ + HMG-CoA -> 2 NADP + CoA + Mevalonic acid in the endoplasmic_Reticulum_0. Mevalonate NADP plus oxidoreductase CoA acylating r0 (EC 1.1.1.34), encoded by Medtr8g072640.1 or Medtr5g026430.1 or Medtr5g087550.1 or Medtr5g091050.1 or Medtr5g026460.1 or Medtr5g026450.1 or Medtr5g026480.1 or Medtr5g026500.1 or Medtr5g024880.1.
- ATP + H+ + 5-phosphomevalonate <-> ADP + 5-diphosphomevalonate in the peroxisome_0. ATP:(R)-5-phosphomevalonate phosphotransferase (EC 2.7.4.2), encoded by Medtr3g091190.1.
- ATP + 5-diphosphomevalonate -> ADP + Phosphate + CO2 + Isopentenyldiphosphate in the peroxisome_0. ATP R 5 diphosphomevalonate carboxy lyase adding ATP isopentenyl diphosphate forming x0 (EC 4.1.1.33), encoded by Medtr1g112230.1.
- CTP + 2-C-methyl-D-erythritol4-phosphate <-> PPi + 4--cytidine5-diphospho-2-C-methyl-D-erythritol in the stroma_0. CTP: 2-C-Methyl-D-erythritol 4-phosphate cytidylyltransferase (EC 2.7.7.60), encoded by unknown gene.
- ATP + 4--cytidine5-diphospho-2-C-methyl-D-erythritol -> ADP + H+ + 2-phospho-4--cytidine5-diphospho-2-C-methyl-D-erythritol in the stroma_0. ATP 4 Cytidine 5 diphospho 2 C methyl D erythritol 2 phosphotransferase d0 (EC 2.7.1.148), encoded by Medtr3g437340.1.
- 2-phospho-4--cytidine5-diphospho-2-C-methyl-D-erythritol -> CMP + 2-C-methyl-D-erythritol2-4-cyclodiphosphate in the stroma_0. 2 Phospho 4 cytidine 5 diphospho 2 C methyl D erythritol CMP lyase cyclizing d0 (EC 4.6.1.12), encoded by Medtr5g010010.1.
- NADP + 2-C-methyl-D-erythritol4-phosphate <-> NADPH + H+ + 1-deoxy-D-xylulose5-phosphate in the stroma_0. 1-Deoxy-D-xylulose-5-phosphate isomeroreductase (EC 1.1.1.267), encoded by Medtr4g132590.1 or Medtr8g012565.1 or Medtr4g106870.1.
- NADPH + H+ + 1-Hydroxy-2-methyl-2-butenyl 4-diphosphate -> H2O + NADP + Isopentenyldiphosphate in the stroma_0. isopentenyl-diphosphate:NAD(P)+ oxidoreductase (EC 1.17.1.2), encoded by Medtr4g069070.1 or Medtr4g069030.1.
- Isopentenyldiphosphate <-> DMAPP in the stroma_0. Isopentenyl-diphosphate delta3-delta2-isomerase (EC 5.3.3.2), encoded by Medtr7g080060.1.
- Isopentenyldiphosphate + Farnesyldiphosphate -> PPi + H+ + Geranylgeranyl diphosphate in the stroma_0. trans trans Farnesyl diphosphate isopentenyl diphosphate farnesyltranstransferase d0 (EC 2.5.1.29), encoded by (Medtr5g019460.1 or Medtr8g078070.1) or (Medtr4g095055.2 or Medtr2g072470.1) or (Medtr5g019460.1 or Medtr8g078070.1).
- NADPH + H+ + 1-Hydroxy-2-methyl-2-butenyl 4-diphosphate -> H2O + NADP + DMAPP in the stroma_0. dimethyallyl diphosphate:NADP+ oxidoreductase (EC 1.17.1.2), encoded by Medtr4g069070.1 or Medtr4g069030.1.
- NADH + H+ + 1-Hydroxy-2-methyl-2-butenyl 4-diphosphate -> H2O + NAD + DMAPP in the stroma_0. 1-hydroxy-2-methyl-2-(E)-butenyl 4-diphosphate reductase (dmpp) (EC 1.17.1.2), encoded by Medtr4g069070.1 or Medtr4g069030.1.
- NADH + H+ + 1-Hydroxy-2-methyl-2-butenyl 4-diphosphate -> H2O + NAD + Isopentenyldiphosphate in the stroma_0. isopentenyl diphosphate NAD plus oxidoreductase d0 (EC 1.17.1.2), encoded by Medtr4g069070.1 or Medtr4g069030.1.

Genes: Medtr1g112230.1, Medtr7g080060.1, Medtr4g095055.2, Medtr2g027300.1, Medtr5g019460.1, Medtr8g078070.1, Medtr2g072470.1, Medtr8g072640.1, Medtr5g026430.1, Medtr5g087550.1, Medtr5g091050.1, Medtr5g026460.1, Medtr5g026450.1, Medtr5g026480.1, Medtr5g026500.1, Medtr5g024880.1, Medtr7g113660.1, Medtr3g091190.1, Medtr3g437340.1, Medtr5g010010.1, Medtr4g132590.1, Medtr8g012565.1, Medtr4g106870.1, Medtr4g069070.1, Medtr4g069030.1

Subsystem: Terpenoid backbone biosynthesis